Valine, leucine and isoleucine degradation - Pectobacterium atrosepticum SCRI1043
KEGG pathway eca00280
Organism: Pectobacterium atrosepticum SCRI1043 (Prokaryotes > Bacteria > Enterobacteria > Pectobacterium)
Projected from a reference pathway through KEGG orthologs, so not all of it need apply to this organism.
Class: Metabolism > Amino acid metabolism

[Reactions]
  L-Leucine <=> 4-Methyl-2-oxopentanoate. L-Leucine + 2-Oxoglutarate <=> 4-Methyl-2-oxopentanoate + L-Glutamate (R01090, EC 2.6.1.42). Catalysed by branched-chain amino acid aminotransferase: ilvE (ECA4227), ECA2971.
  Enzyme N6-(dihydrolipoyl)lysine => Enzyme N6-(lipoyl)lysine. Enzyme N6-(dihydrolipoyl)lysine + NAD+ <=> Enzyme N6-(lipoyl)lysine + NADH + H+ (R07618, EC 1.8.1.4). Catalysed by dihydrolipoyl dehydrogenase: lpdA (ECA3787).
  2-Methylbut-2-enoyl-CoA => (2S,3S)-3-Hydroxy-2-methylbutanoyl-CoA. (2S,3S)-3-Hydroxy-2-methylbutanoyl-CoA <=> 2-Methylbut-2-enoyl-CoA + H2O (R04204, EC 4.2.1.17). Catalysed by 3-hydroxyacyl-CoA dehydrogenase / enoyl-CoA hydratase / 3-hydroxybutyryl-CoA epimerase: ECA3078; 3-hydroxyacyl-CoA dehydrogenase / enoyl-CoA hydratase / 3-hydroxybutyryl-CoA epimerase / enoyl-CoA isomerase: fadB (ECA0208).
  (2S,3S)-3-Hydroxy-2-methylbutanoyl-CoA <=> 2-Methylacetoacetyl-CoA. (2S,3S)-3-Hydroxy-2-methylbutanoyl-CoA + NAD+ <=> 2-Methylacetoacetyl-CoA + NADH + H+ (R04203, EC 1.1.1.35). Catalysed by 3-hydroxyacyl-CoA dehydrogenase / enoyl-CoA hydratase / 3-hydroxybutyryl-CoA epimerase: ECA3078; 3-hydroxyacyl-CoA dehydrogenase / enoyl-CoA hydratase / 3-hydroxybutyryl-CoA epimerase / enoyl-CoA isomerase: fadB.
  2-Methylacetoacetyl-CoA => Propanoyl-CoA + Acetyl-CoA. Propanoyl-CoA + Acetyl-CoA <=> CoA + 2-Methylacetoacetyl-CoA (R00927, EC 2.3.1.16). Catalysed by acetyl-CoA acyltransferase: ECA3079, fadA (ECA0207).
  Acetyl-CoA <=> Acetoacetyl-CoA. 2 Acetyl-CoA <=> CoA + Acetoacetyl-CoA (R00238, EC 2.3.1.16, 2.3.1.9). Catalysed by acetyl-CoA C-acetyltransferase: atoB (ECA1282); acetyl-CoA acyltransferase: ECA3079, fadA.
  2-Methylprop-2-enoyl-CoA => (S)-3-Hydroxyisobutyryl-CoA. 2-Methylprop-2-enoyl-CoA + H2O <=> (S)-3-Hydroxyisobutyryl-CoA (R04224, EC 4.2.1.17). Catalysed by 3-hydroxyacyl-CoA dehydrogenase / enoyl-CoA hydratase / 3-hydroxybutyryl-CoA epimerase: ECA3078; 3-hydroxyacyl-CoA dehydrogenase / enoyl-CoA hydratase / 3-hydroxybutyryl-CoA epimerase / enoyl-CoA isomerase: fadB.
  3-Methylcrotonyl-CoA <=> 3-Hydroxyisovaleryl-CoA. 3-Hydroxyisovaleryl-CoA <=> 3-Methylcrotonyl-CoA + H2O (R04137, EC 4.2.1.17). Catalysed by 3-hydroxyacyl-CoA dehydrogenase / enoyl-CoA hydratase / 3-hydroxybutyryl-CoA epimerase: ECA3078; 3-hydroxyacyl-CoA dehydrogenase / enoyl-CoA hydratase / 3-hydroxybutyryl-CoA epimerase / enoyl-CoA isomerase: fadB.
  L-Valine <=> 3-Methyl-2-oxobutanoic acid. L-Valine + 2-Oxoglutarate <=> 3-Methyl-2-oxobutanoic acid + L-Glutamate (R01214, EC 2.6.1.42). Catalysed by branched-chain amino acid aminotransferase: ilvE, ECA2971.
  2-Methyl-3-oxopropanoate => Propanoyl-CoA. 2-Methyl-3-oxopropanoate + CoA + NAD+ <=> Propanoyl-CoA + CO2 + NADH + H+ (R00922, EC 1.2.1.27). Catalysed by malonate-semialdehyde dehydrogenase (acetylating) / methylmalonate-semialdehyde dehydrogenase: ECA1456.
  L-Isoleucine <=> (S)-3-Methyl-2-oxopentanoic acid. L-Isoleucine + 2-Oxoglutarate <=> (S)-3-Methyl-2-oxopentanoic acid + L-Glutamate (R02199, EC 2.6.1.42). Catalysed by branched-chain amino acid aminotransferase: ilvE, ECA2971.
